One subsystem of filtered-Reactions.tbl (DriesClose/Validation-PaRMMoSaHN), a genome-scale metabolic model of an organism or community that the file does not name: 4 reactions and 1 gene.

1. rxn03391, EC 2.1.1.201
   S-Adenosyl-L-methionine + 2-Hexaprenyl-6-methoxy-1,4-benzoquinone → H+ + S-Adenosyl-homocysteine + 2-Hexaprenyl-3-methyl-6-methoxy-1,4-benzoquinone  (cytosol)
   Genes: MAHDIM_09405
   KEGG R04983; MetaNetX MNXR109269

2. rxn03397_c0, EC 2.1.1.201
   S-Adenosyl-L-methionine + 2-Octaprenyl-6-methoxy-1,4-benzoquinone → H+ + S-Adenosyl-homocysteine + 2-Octaprenyl-3-methyl-6-methoxy-1,4-benzoquinone  (cytosol)
   Genes: MAHDIM_09405
   KEGG R04990; MetaNetX MNXR105158

3. 2-Octaprenyl-6-methoxy-benzoquinol methylase, EC 2.1.1.201
   S-Adenosyl-L-methionine + 2-Octaprenyl-6-methoxy-1,4-benzoquinol → H+ + S-Adenosyl-homocysteine + 2-Octaprenyl3-methyl-6-methoxy- 1,4-benzoquinol  (cytosol)
   Genes: MAHDIM_09405

4. R08774, EC 2.1.1.201
   S-Adenosyl-L-methionine + 2-Polyprenyl-6-methoxy-1,4-benzoquinone → H+ + S-Adenosyl-homocysteine + 2-Polyprenyl-3-methyl-6-methoxy-1,4-benzoquinone  (cytosol)
   Genes: MAHDIM_09405

Subsystem: ubiquinol-8 biosynthesis (prokaryotic)